Cardiolipin Biosynthesis CL(16:0/16:0/18:2(9Z,12Z)/20:4(5Z,8Z,11Z,14Z)) (SMP0068460, PW069473)

Organism: Mus musculus
Category: Metabolic

Summary:
Cardiolipin (CL) is an important component of the inner mitochondrial membrane where it constitutes about 20% of the total lipid composition. It is essential for the optimal function of numerous enzymes that are involved in mitochondrial energy metabolism (Wikipedia). Cardiolipin biosynthesis occurs mainly in the mitochondria, but there also exists an alternative synthesis route for CDP-diacylglycerol that takes place in the endoplasmic reticulum. This second route may supplement this pathway. All membrane-localized enzymes are coloured dark green in the image. First, dihydroxyacetone phosphate (or glycerone phosphate) from glycolysis is used by the cytosolic enzyme glycerol-3-phosphate dehydrogenase [NAD(+)] to synthesize sn-glycerol 3-phosphate. Second, the mitochondrial outer membrane enzyme glycerol-3-phosphate acyltransferase esterifies an acyl-group to the sn-1 position of sn-glycerol 3-phosphate to form 1-acyl-sn-glycerol 3-phosphate (lysophosphatidic acid or LPA). Third, the enzyme 1-acyl-sn-glycerol-3-phosphate acyltransferase converts LPA into phosphatidic acid (PA or 1,2-diacyl-sn-glycerol 3-phosphate) by esterifying an acyl-group to the sn-2 position of the glycerol backbone. PA is then transferred to the inner mitochondrial membrane to continue cardiolipin synthesis. Fourth, magnesium-dependent phosphatidate cytidylyltransferase catalyzes the conversion of PA into CDP-diacylglycerol. Fifth, CDP-diacylglycerol--glycerol-3-phosphate 3-phosphatidyltransferase synthesizes phosphatidylglycerophosphate (PGP). Sixth, phosphatidylglycerophosphatase and protein-tyrosine phosphatase dephosphorylates PGP to form phosphatidylglycerol (PG). Last, cardiolipin synthase catalyzes the synthesis of cardiolipin by transferring a phosphatidyl group from a second CDP-diacylglycerol to PG. It requires a divalent metal cation cofactor.

Reactions:
1. NADH + Dihydroxyacetone phosphate + Hydrogen Ion => NAD + Glycerol 3-phosphate; enzyme: Glycerol-3-phosphate dehydrogenase [NAD(+)], cytoplasmic (Gpd1)
2. Palmityl-CoA + Glycerol 3-phosphate => Coenzyme A + LPA(16:0/0:0); enzyme: Glycerol-3-phosphate acyltransferase 1, mitochondrial (Gpam)
3. Palmityl-CoA + LPA(16:0/0:0) => Coenzyme A + PA(16:0/16:0); enzyme: 1-acyl-sn-glycerol-3-phosphate acyltransferase epsilon (Agpat5)
4. Transport: PA(16:0/16:0) [Mitochondrial Outer Membrane] => PA(16:0/16:0) [Mitochondrial Inner Membrane]
5. Cytidine triphosphate + PA(16:0/16:0) => Pyrophosphate + CDP-DG(16:0/16:0); enzyme: Phosphatidate cytidylyltransferase 2 (Cds2); EC 2.7.7.41
6. Glycerol 3-phosphate + CDP-DG(16:0/16:0) => Cytidine monophosphate + PGP(16:0/16:0); enzyme: CDP-diacylglycerol--glycerol-3-phosphate 3-phosphatidyltransferase, mitochondrial (Pgs1); EC 2.7.8.5
7. Water + PGP(16:0/16:0) => PG(16:0/16:0) + Phosphate; enzyme: Phosphatidylglycerophosphatase and protein-tyrosine phosphatase 1 (Ptpmt1)
8. PG(16:0/16:0) + CDP-DG(18:2(9Z,12Z)/20:4(5Z,8Z,11Z,14Z)) => Cytidine monophosphate + CL(16:0/16:0/18:2(9Z,12Z)/20:4(5Z,8Z,11Z,14Z)); enzyme: Cardiolipin synthase (CMP-forming) (Crls1)

Linked pathways:
Glycolysis via Dihydroxyacetone phosphate

Proteins:
Glycerol-3-phosphate acyltransferase 1, mitochondrial (Gpam, Q61586); Phosphatidylglycerophosphatase and protein-tyrosine phosphatase 1 (Ptpmt1, Q66GT5); CDP-diacylglycerol--glycerol-3-phosphate 3-phosphatidyltransferase, mitochondrial (Pgs1, Q8BHF7); Phosphatidate cytidylyltransferase 2 (Cds2, Q99L43); 1-acyl-sn-glycerol-3-phosphate acyltransferase epsilon (Agpat5, Q9D1E8); Cardiolipin synthase (CMP-forming) (Crls1, Q80ZM8); Glycerol-3-phosphate dehydrogenase [NAD(+)], cytoplasmic (Gpd1, P13707)

Metabolites:
CDP-DG(16:0/16:0); CDP-DG(18:2(9Z,12Z)/20:4(5Z,8Z,11Z,14Z)); CL(16:0/16:0/18:2(9Z,12Z)/20:4(5Z,8Z,11Z,14Z)); Coenzyme A; Cytidine monophosphate; Cytidine triphosphate; Dihydroxyacetone phosphate; Glycerol 3-phosphate; Hydrogen Ion; LPA(16:0/0:0); NAD; NADH; PA(16:0/16:0); PG(16:0/16:0); PGP(16:0/16:0); Palmityl-CoA; Phosphate; Pyrophosphate; Water